One subsystem of 2702.335 (emmamglass/Gardnerella_Pangenome), a genome-scale metabolic model of Gardnerella vaginalis: 11 reactions and 12 genes.
The model file names no subsystems; reactions are grouped by the subsystem or pathway that their identifiers have in BiGG, VMH, KEGG or MetaCyc, so a group may be only a fragment of its pathway.
The model names genes by KEGG entries, such as bph:Bphy_6284. These are probably homologs, not this organism's own genes.

1. Creatine amidinohydrolase, EC 3.5.3.3
   Creatine + H2O → Urea + Sarcosine  (cytosol)
   Genes: bph:Bphy_6284

2. Aspartate Kinase, EC 2.7.2.4
   ATP + L-Aspartate ⇌ 4-Phospho-L-aspartate + ADP  (cytosol)
   Genes: blo:BL0493 or gvg:HMPREF0421_20042

3. Aspartate-Semialdehyde Dehydrogenase, EC 1.2.1.11
   NADPH + H+ + 4-Phospho-L-aspartate ⇌ L-Aspartate4-semialdehyde + NADP + Phosphate  (cytosol)
   Genes: gva:HMPREF0424_0130 or kci:CKCE_0405

4. Homoserine Dehydrogenase, EC 1.1.1.3
   NAD + L-Homoserine ⇌ NADH + H+ + L-Aspartate4-semialdehyde  (cytosol)
   Genes: gva:HMPREF0424_1231

5. Homoserine Dehydrogenase, EC 1.1.1.3
   NADP + L-Homoserine ⇌ NADPH + H+ + L-Aspartate4-semialdehyde  (cytosol)
   Genes: gva:HMPREF0424_1231

6. ATP:L-homoserine O-phosphotransferase, EC 2.7.1.39
   ATP + L-Homoserine → ADP + H+ + O-Phospho-L-homoserine  (cytosol)
   Genes: gva:HMPREF0424_1230

7. O-Phospho-L-homoserine phospho-lyase (adding water), EC 4.2.3.1, 4.2.99.2
   O-Phospho-L-homoserine + H2O → L-Threonine + Phosphate  (cytosol)
   Genes: gva:HMPREF0424_1019

8. L-O-Phosphoserine phosphohydrolase, EC 3.1.3.3
   phosphoserine + H2O → Phosphate + L-Serine  (cytosol)
   Genes: gva:HMPREF0424_0898

9. 5,10-Methylenetetrahydrofolate:glycine hydroxymethyltransferase, EC 2.1.2.1
   L-Serine + Tetrahydrofolate ⇌ 5-10-Methylenetetrahydrofolate + H2O + Glycine  (cytosol)
   Genes: emt:CPZ25_004365

10. L-Serine Ammonia-Lyase, EC 4.2.1.13, 4.3.1.17, 4.3.1.19
   L-Serine → NH3 + Pyruvate  (cytosol)
   Genes: gva:HMPREF0424_0569

11. Tryptophan Synthase, EC 4.2.1.20
   L-Serine + Indoleglycerol phosphate ⇌ H2O + L-Tryptophan + Glyceraldehyde3-phosphate  (cytosol)
   Genes: gva:HMPREF0424_1349

Subsystem: Glycine, serine and threonine metabolism